Lysine biosynthesis - Corynebacterium pseudotuberculosis I19
KEGG pathway cpx00300
Organism: Corynebacterium pseudotuberculosis I19 (Prokaryotes > Bacteria > Actinomycetota > Corynebacterium)
Projected from a reference pathway through KEGG orthologs, so not all of it need apply to this organism.
Class: Metabolism > Amino acid metabolism

## Lysine biosynthesis, succinyl-DAP pathway, aspartate => lysine (module M00016, complete in this genome)
1) L-Aspartate => 4-Phospho-L-aspartate. ATP + L-Aspartate <=> ADP + 4-Phospho-L-aspartate (R00480, EC 2.7.2.4). Catalysed by aspartate kinase: CPI19_00880.
2) 4-Phospho-L-aspartate => L-Aspartate 4-semialdehyde. L-Aspartate 4-semialdehyde + Orthophosphate + NADP+ <=> 4-Phospho-L-aspartate + NADPH + H+ (R02291, EC 1.2.1.11). Catalysed by aspartate-semialdehyde dehydrogenase: CPI19_00890.
3) L-Aspartate 4-semialdehyde => (2S,4S)-4-Hydroxy-2,3,4,5-tetrahydrodipicolinate. L-Aspartate 4-semialdehyde + Pyruvate <=> (2S,4S)-4-Hydroxy-2,3,4,5-tetrahydrodipicolinate + H2O (R10147, EC 4.3.3.7). Catalysed by 4-hydroxy-tetrahydrodipicolinate synthase: CPI19_03285, dapA (CPI19_05125), CPI19_10450.
4) (2S,4S)-4-Hydroxy-2,3,4,5-tetrahydrodipicolinate => 2,3,4,5-Tetrahydrodipicolinate. 2,3,4,5-Tetrahydrodipicolinate + NAD+ + H2O <=> (2S,4S)-4-Hydroxy-2,3,4,5-tetrahydrodipicolinate + NADH + H+ (R04198, EC 1.17.1.8). Catalysed by 4-hydroxy-tetrahydrodipicolinate reductase: CPI19_05115. Alternatively: 2,3,4,5-Tetrahydrodipicolinate + NADP+ + H2O <=> (2S,4S)-4-Hydroxy-2,3,4,5-tetrahydrodipicolinate + NADPH + H+ (R04199, EC 1.17.1.8). Catalysed by 4-hydroxy-tetrahydrodipicolinate reductase: CPI19_05115.
5) 2,3,4,5-Tetrahydrodipicolinate => N-Succinyl-2-L-amino-6-oxoheptanedioate. Succinyl-CoA + 2,3,4,5-Tetrahydrodipicolinate + H2O <=> CoA + N-Succinyl-2-L-amino-6-oxoheptanedioate (R04365, EC 2.3.1.117). Catalysed by 2,3,4,5-tetrahydropyridine-2,6-dicarboxylate N-succinyltransferase: CPI19_07610, dapD (CPI19_07620).
6) N-Succinyl-2-L-amino-6-oxoheptanedioate <=> N-Succinyl-LL-2,6-diaminoheptanedioate. N-Succinyl-LL-2,6-diaminoheptanedioate + 2-Oxoglutarate <=> N-Succinyl-2-L-amino-6-oxoheptanedioate + L-Glutamate (R04475, EC 2.6.1.17). Catalysed by acetylornithine/N-succinyldiaminopimelate aminotransferase: CPI19_06730.
7) N-Succinyl-LL-2,6-diaminoheptanedioate => LL-2,6-Diaminoheptanedioate. N-Succinyl-LL-2,6-diaminoheptanedioate + H2O <=> Succinate + LL-2,6-Diaminoheptanedioate (R02734, EC 3.5.1.18). Catalysed by succinyl-diaminopimelate desuccinylase: CPI19_07605.
8) LL-2,6-Diaminoheptanedioate <=> meso-2,6-Diaminoheptanedioate (R02735, EC 5.1.1.7). Catalysed by diaminopimelate epimerase: CPI19_05235.
9) meso-2,6-Diaminoheptanedioate => L-Lysine. meso-2,6-Diaminoheptanedioate <=> L-Lysine + CO2 (R00451, EC 4.1.1.20). Catalysed by diaminopimelate decarboxylase: lysA (CPI19_07335), CPI19_08400.

## Further reactions
- meso-2,6-Diaminoheptanedioate => UDP-N-acetylmuramoyl-L-alanyl-gamma-D-glutamyl-meso-2,6-diaminopimelate. ATP + UDP-N-acetylmuramoyl-L-alanyl-D-glutamate + meso-2,6-Diaminoheptanedioate <=> ADP + Orthophosphate + UDP-N-acetylmuramoyl-L-alanyl-gamma-D-glutamyl-meso-2,6-diaminopimelate (R02788, EC 6.3.2.13). Catalysed by UDP-N-acetylmuramoyl-L-alanyl-D-glutamate--2,6-diaminopimelate ligase: CPI19_04465.
- UDP-N-acetylmuramoyl-L-alanyl-gamma-D-glutamyl-meso-2,6-diaminopimelate => UDP-N-acetylmuramoyl-L-alanyl-D-glutamyl-6-carboxy-L-lysyl-D-alanyl-D-alanine. ATP + UDP-N-acetylmuramoyl-L-alanyl-gamma-D-glutamyl-meso-2,6-diaminopimelate + D-Alanyl-D-alanine <=> ADP + Orthophosphate + UDP-N-acetylmuramoyl-L-alanyl-D-glutamyl-6-carboxy-L-lysyl-D-alanyl-D-alanine (R04617, EC 6.3.2.10). Catalysed by UDP-N-acetylmuramoyl-tripeptide--D-alanyl-D-alanine ligase: murF (CPI19_04470).
- L-Homoserine <=> L-Aspartate 4-semialdehyde. L-Homoserine + NAD+ <=> L-Aspartate 4-semialdehyde + NADH + H+ (R01773, EC 1.1.1.3). Catalysed by homoserine dehydrogenase: CPI19_07330.
- L-Homoserine <=> L-Aspartate 4-semialdehyde. L-Homoserine + NADP+ <=> L-Aspartate 4-semialdehyde + NADPH + H+ (R01775, EC 1.1.1.3). Catalysed by homoserine dehydrogenase: CPI19_07330.

## Modules complete in this genome
- Lysine biosynthesis, succinyl-DAP pathway, aspartate => lysine (M00016)
